One subsystem of AGORA2 Vibrio sinaloensis AD032, a genome-scale metabolic model of Vibrio sinaloensis AD032, version 2.01: 181 reactions and 24 genes (part 2 of 2).

94. isotetradecanoyl-glycerol-3-phosphate O-acyltransferase, EC 2.3.1.15
   Glycerol 3-phosphate + proton + fa1coa,Iso-C14:0 CoA Isotetradecanoyl-CoA -> 1-isotetradecanoyl-sn-glycerol 3-phosphate (12-methyl-tridecanoyl, iso-C14) + Coenzyme A  (cytosol)
   Genes: RJ46_RS04345 or (RJ46_RS17930 and RJ46_RS20575)

95. isotetradecanoyl-1-acylglycerol-3-phosphate O-acyltransferase, EC 2.3.1.51
   1-isotetradecanoyl-sn-glycerol 3-phosphate (12-methyl-tridecanoyl, iso-C14) + fa1coa,Iso-C14:0 CoA Isotetradecanoyl-CoA -> Coenzyme A + proton + 1,2-diisotetradecanoyl-sn-glycerol 3-phosphate (12-methyl-tridecanoyl, iso-C14)  (cytosol)
   Genes: RJ46_RS08260 or RJ46_RS14960 or RJ46_RS20360

96. isotetradecanoyl-phosphatidate cytidylyltransferase, EC 2.7.7.41
   CTP + proton + 1,2-diisotetradecanoyl-sn-glycerol 3-phosphate (12-methyl-tridecanoyl, iso-C14) -> CDP-1,2-diisotetradecanoylglycerol (12-methyl-tridecanoyl, iso-C14) + Diphosphate  (cytosol)
   Genes: RJ46_RS09055

97. isotetradecanoyl-CDPdiacylglycerolsn-glycerol-3-phosphate 3-phosphatidyltransferase, EC 2.7.8.5
   CDP-1,2-diisotetradecanoylglycerol (12-methyl-tridecanoyl, iso-C14) + Glycerol 3-phosphate -> CMP + proton + Phosphatidylglycerophosphate (12-methyltridecanoyl, iso-C14)  (cytosol)
   Genes: RJ46_RS10405

98. isotetradecanoyl-Phosphatidylglycerophosphate phosphohydrolase, EC 3.1.3.27
   Water + Phosphatidylglycerophosphate (12-methyltridecanoyl, iso-C14) -> Phosphatidylglycerol (12-methyltridecanoyl, iso-C14) + hydrogenphosphate  (cytosol)
   Genes: RJ46_RS09100 or RJ46_RS05535

99. isotetradecanoyl-CDPdiacylglycerol-serine O-phosphatidyltransferase, EC 2.7.8.8
   CDP-1,2-diisotetradecanoylglycerol (12-methyl-tridecanoyl, iso-C14) + L-serine -> CMP + proton + Phosphatidylserine (12-methyl-tridecanoyl, iso-C14)  (cytosol)
   Genes: RJ46_RS01185

100. isotetradecanoyl-phosphatidylserine decarboxylase, EC 4.1.1.65
   proton + Phosphatidylserine (12-methyl-tridecanoyl, iso-C14) -> Carbon dioxide + Phosphatidylethanolamine (12-methyl-tridecanoyl, iso-C14)  (cytosol)
   Genes: RJ46_RS11245

101. isopentadecanoyl-glycerol-3-phosphate O-acyltransferase, EC 2.3.1.15
   Glycerol 3-phosphate + proton + fa3coa,Iso-C15:0 CoA Isopentadecanoyl-CoA -> 1-isopentadecanoyl-sn-glycerol 3-phosphate (13-methyl-tetradecanoyl, iso-C15) + Coenzyme A  (cytosol)
   Genes: RJ46_RS04345 or (RJ46_RS17930 and RJ46_RS20575)

102. isopentadecanoyl-1-acylglycerol-3-phosphate O-acyltransferase, EC 2.3.1.51
   1-isopentadecanoyl-sn-glycerol 3-phosphate (13-methyl-tetradecanoyl, iso-C15) + fa3coa,Iso-C15:0 CoA Isopentadecanoyl-CoA -> Coenzyme A + proton + 1,2-diisopentadecanoyl-sn-glycerol 3-phosphate (13-methyl-tetradecanoyl, iso-C15)  (cytosol)
   Genes: RJ46_RS08260 or RJ46_RS14960 or RJ46_RS20360

103. isopentadecanoyl-phosphatidate cytidylyltransferase, EC 2.7.7.41
   CTP + proton + 1,2-diisopentadecanoyl-sn-glycerol 3-phosphate (13-methyl-tetradecanoyl, iso-C15) -> CDP-1,2-diisopentadecanoylglycerol (13-methyl-tetradecanoyl, iso-C15) + Diphosphate  (cytosol)
   Genes: RJ46_RS09055

104. isopentadecanoyl-CDPdiacylglycerolsn-glycerol-3-phosphate 3-phosphatidyltransferase, EC 2.7.8.5
   CDP-1,2-diisopentadecanoylglycerol (13-methyl-tetradecanoyl, iso-C15) + Glycerol 3-phosphate -> CMP + proton + Phosphatidylglycerophosphate (13-methyltetradecanoyl, iso-C15)  (cytosol)
   Genes: RJ46_RS10405

105. isopentadecanoyl-Phosphatidylglycerophosphate phosphohydrolase, EC 3.1.3.27
   Water + Phosphatidylglycerophosphate (13-methyltetradecanoyl, iso-C15) -> Phosphatidylglycerol (13-methyltetradecanoyl, iso-C15) + hydrogenphosphate  (cytosol)
   Genes: RJ46_RS09100 or RJ46_RS05535

106. isopentadecanoyl-CDPdiacylglycerol-serine O-phosphatidyltransferase, EC 2.7.8.8
   CDP-1,2-diisopentadecanoylglycerol (13-methyl-tetradecanoyl, iso-C15) + L-serine -> CMP + proton + Phosphatidylserine (13-methyl-tetradecanoyl, iso-C15)  (cytosol)
   Genes: RJ46_RS01185

107. isopentadecanoyl-phosphatidylserine decarboxylase, EC 4.1.1.65
   proton + Phosphatidylserine (13-methyl-tetradecanoyl, iso-C15) -> Carbon dioxide + Phosphatidylethanolamine (13-methyl-tetradecanoyl, iso-C15)  (cytosol)
   Genes: RJ46_RS11245

108. isohexadecanoyl-glycerol-3-phosphate O-acyltransferase, EC 2.3.1.15
   Glycerol 3-phosphate + proton + fa6coa,Iso-C16:0 CoA Isohexadecanoyl-CoA -> 1-isohexadecanoyl-sn-glycerol 3-phosphate (14-methyl-pentadecanoyl, iso-C16) + Coenzyme A  (cytosol)
   Genes: RJ46_RS04345 or (RJ46_RS17930 and RJ46_RS20575)

109. isohexadecanoyl-1-acylglycerol-3-phosphate O-acyltransferase, EC 2.3.1.51
   1-isohexadecanoyl-sn-glycerol 3-phosphate (14-methyl-pentadecanoyl, iso-C16) + fa6coa,Iso-C16:0 CoA Isohexadecanoyl-CoA -> Coenzyme A + proton + 1,2-diisohexadecanoyl-sn-glycerol 3-phosphate (14-methyl-pentadecanoyl, iso-C16)  (cytosol)
   Genes: RJ46_RS14960 or RJ46_RS08260 or RJ46_RS20360

110. isohexadecanoyl-phosphatidate cytidylyltransferase, EC 2.7.7.41
   CTP + proton + 1,2-diisohexadecanoyl-sn-glycerol 3-phosphate (14-methyl-pentadecanoyl, iso-C16) -> CDP-1,2-diisohexadecanoylglycerol (14-methyl-pentadecanoyl, iso-C16) + Diphosphate  (cytosol)
   Genes: RJ46_RS09055

111. isohexadecanoyl-CDPdiacylglycerolsn-glycerol-3-phosphate 3-phosphatidyltransferase, EC 2.7.8.5
   CDP-1,2-diisohexadecanoylglycerol (14-methyl-pentadecanoyl, iso-C16) + Glycerol 3-phosphate -> CMP + proton + Phosphatidylglycerophosphate (14-methylpentadecanoyl, iso-C16)  (cytosol)
   Genes: RJ46_RS10405

112. isohexadecanoyl-Phosphatidylglycerophosphate phosphohydrolase, EC 3.1.3.27
   Water + Phosphatidylglycerophosphate (14-methylpentadecanoyl, iso-C16) -> Phosphatidylglycerol (14-methylpentadecanoyl, iso-C16) + hydrogenphosphate  (cytosol)
   Genes: RJ46_RS09100 or RJ46_RS05535

113. isohexadecanoyl-CDPdiacylglycerol-serine O-phosphatidyltransferase, EC 2.7.8.8
   CDP-1,2-diisohexadecanoylglycerol (14-methyl-pentadecanoyl, iso-C16) + L-serine -> CMP + proton + Phosphatidylserine (14-methyl-pentadecanoyl, iso-C16)  (cytosol)
   Genes: RJ46_RS01185

114. isohexadecanoyl-phosphatidylserine decarboxylase, EC 4.1.1.65
   proton + Phosphatidylserine (14-methyl-pentadecanoyl, iso-C16) -> Carbon dioxide + Phosphatidylethanolamine (14-methyl-pentadecanoyl, iso-C16)  (cytosol)
   Genes: RJ46_RS11245

115. isoheptadecanoyl-glycerol-3-phosphate O-acyltransferase, EC 2.3.1.15
   Glycerol 3-phosphate + fa11coa, Iso-C17:0 CoA Isoheptadecanoyl-CoA -> 1-isoheptadecanoyl-sn-glycerol 3-phosphate (15-methyl-hexadecanoyl, iso-C17) + Coenzyme A  (cytosol)
   Genes: RJ46_RS04345 or (RJ46_RS17930 and RJ46_RS20575)

116. isoheptadecanoyl-1-acylglycerol-3-phosphate O-acyltransferase, EC 2.3.1.51
   1-isoheptadecanoyl-sn-glycerol 3-phosphate (15-methyl-hexadecanoyl, iso-C17) + fa11coa, Iso-C17:0 CoA Isoheptadecanoyl-CoA -> Coenzyme A + 1,2-diisoheptadecanoyl-sn-glycerol 3-phosphate (15-methyl-hexadecanoyl, iso-C17)  (cytosol)
   Genes: RJ46_RS08260 or RJ46_RS14960 or RJ46_RS20360

117. isoheptadecanoyl-phosphatidate cytidylyltransferase, EC 2.7.7.41
   CTP + proton + 1,2-diisoheptadecanoyl-sn-glycerol 3-phosphate (15-methyl-hexadecanoyl, iso-C17) -> CDP-1,2-diisoheptadecanoylglycerol (15-methyl-hexadecanoyl, iso-C17) + Diphosphate  (cytosol)
   Genes: RJ46_RS09055

118. isoheptadecanoyl-CDPdiacylglycerolsn-glycerol-3-phosphate 3-phosphatidyltransferase, EC 2.7.8.5
   CDP-1,2-diisoheptadecanoylglycerol (15-methyl-hexadecanoyl, iso-C17) + Glycerol 3-phosphate -> CMP + proton + Phosphatidylglycerophosphate (15-methyl-hexadecanoyl, iso-C17)  (cytosol)
   Genes: RJ46_RS10405

119. isoheptadecanoyl-Phosphatidylglycerophosphate phosphohydrolase, EC 3.1.3.27
   Water + Phosphatidylglycerophosphate (15-methyl-hexadecanoyl, iso-C17) -> Phosphatidylglycerol (15-methyl-hexadecanoyl, iso-C17) + hydrogenphosphate  (cytosol)
   Genes: RJ46_RS09100 or RJ46_RS05535

120. isoheptadecanoyl-CDPdiacylglycerol-serine O-phosphatidyltransferase, EC 2.7.8.8
   CDP-1,2-diisoheptadecanoylglycerol (15-methyl-hexadecanoyl, iso-C17) + L-serine -> CMP + proton + Phosphatidylserine (15-methyl-hexadecanoyl, iso-C17)  (cytosol)
   Genes: RJ46_RS01185

121. isoheptadecanoyl-phosphatidylserine decarboxylase, EC 4.1.1.65
   proton + Phosphatidylserine (15-methyl-hexadecanoyl, iso-C17) -> Carbon dioxide + Phosphatidylethanolamine (15-methyl-hexadecanoyl, iso-C17)  (cytosol)
   Genes: RJ46_RS11245

122. Glycerol-3-Phosphate Dehydrogenase (NAD), EC 1.1.1.94
   Glycerol 3-phosphate + Nicotinamide adenine dinucleotide <-> Dihydroxyacetone phosphate + proton + Nicotinamide adenine dinucleotide - reduced  (cytosol)
   Genes: RJ46_RS16870

123. Alkaline Phosphatase, EC 3.1.3.1
   Dihydroxyacetone phosphate + Water -> glycerone + hydrogenphosphate  (cytosol)
   Genes: RJ46_RS11610

124. glycerol-3-phosphate dehydrogenase (NADP), EC 1.1.1.94
   Glycerol 3-phosphate + Nicotinamide adenine dinucleotide phosphate -> Dihydroxyacetone phosphate + proton + Nicotinamide adenine dinucleotide phosphate - reduced  (cytosol)
   Genes: RJ46_RS16870

125. glycerol-3-phosphate dehydrogenase (ubiquinone-8), EC 1.1.99.5
   Glycerol 3-phosphate + Ubiquinone-8 -> Dihydroxyacetone phosphate + Ubiquinol-8  (cytosol)
   Genes: RJ46_RS07790

126. glycerol-3-phosphate dehydrogenase (menaquinone-8), EC 1.1.99.5
   Glycerol 3-phosphate + Menaquinone 8 -> Dihydroxyacetone phosphate + Menaquinol 8  (cytosol)
   Genes: RJ46_RS07790

127. glycerol-3-phosphate dehydrogenase (demethylmenaquinone-8), EC 1.1.99.5
   2-Demethylmenaquinone 8 + Glycerol 3-phosphate -> 2-Demethylmenaquinol 8 + Dihydroxyacetone phosphate  (cytosol)
   Genes: RJ46_RS07790

128. glycerol 3 phosphate dehydrogenase FAD irreversible
   Flavin adenine dinucleotide oxidized + Glycerol 3-phosphate -> Dihydroxyacetone phosphate + Flavin adenine dinucleotide reduced  (cytosol)
   Genes: RJ46_RS07790

129. Phosphatidylserine syntase (n-C14:0), EC 2.7.8.8
   CDP-1,2-ditetradecanoylglycerol + L-serine -> CMP + proton + phosphatidylserine (ditetradecanoyl, n-C14:0)  (cytosol)
   Genes: RJ46_RS01185

130. Phosphatidylserine decarboxylase (n-C14:0), EC 4.1.1.65
   proton + phosphatidylserine (ditetradecanoyl, n-C14:0) -> Carbon dioxide + phosphatidylethanolamine (ditetradecanoyl, n-C14:0)  (cytosol)
   Genes: RJ46_RS11245

131. diacylglycerol kinase (n-C12:0), EC 2.7.1.107
   1,2-Diacyl-sn-glycerol (didodecanoyl, n-C12:0) + ATP -> ADP + proton + 1,2-didodecanoyl-sn-glycerol 3-phosphate  (cytosol)
   Genes: RJ46_RS01450

132. diacylglycerol kinase (n-C14:0), EC 2.7.1.107
   1,2-Diacyl-sn-glycerol (ditetradecanoyl, n-C14:0) + ATP -> ADP + proton + 1,2-ditetradecanoyl-sn-glycerol 3-phosphate  (cytosol)
   Genes: RJ46_RS01450

133. diacylglycerol kinase (n-C14:1), EC 2.7.1.107
   1,2-Diacyl-sn-glycerol (ditetradec-7-enoyl, n-C14:1) + ATP -> ADP + proton + 1,2-ditetradec-7-enoyl-sn-glycerol 3-phosphate  (cytosol)
   Genes: RJ46_RS01450

134. diacylglycerol kinase (n-C16:0), EC 2.7.1.107
   1,2-Diacyl-sn-glycerol (dihexadecanoyl, n-C16:0) + ATP -> ADP + proton + 1,2-dihexadecanoyl-sn-glycerol 3-phosphate  (cytosol)
   Genes: RJ46_RS01450

135. diacylglycerol kinase (n-C16:1), EC 2.7.1.107
   1,2-Diacyl-sn-glycerol (dihexadec-9-enoyl, n-C16:1) + ATP -> ADP + proton + 1,2-dihexadec-9-enoyl-sn-glycerol 3-phosphate  (cytosol)
   Genes: RJ46_RS01450

136. diacylglycerol kinase (n-C18:0), EC 2.7.1.107
   1,2-Diacyl-sn-glycerol (dioctadecanoyl, n-C18:0) + ATP -> ADP + proton + 1,2-dioctadecanoyl-sn-glycerol 3-phosphate  (cytosol)
   Genes: RJ46_RS01450

137. diacylglycerol kinase (n-C18:1), EC 2.7.1.107
   1,2-Diacyl-sn-glycerol (dioctadec-11-enoyl, n-C18:1) + ATP -> ADP + proton + 1,2-dioctadec-11-enoyl-sn-glycerol 3-phosphate  (cytosol)
   Genes: RJ46_RS01450

138. Glycerophosphodiester Phosphodiesterase (Glycerophosphocholine), EC 3.1.4.2, 3.1.4.46
   sn-Glycero-3-phosphocholine + Water -> Choline + Glycerol 3-phosphate + proton  (cytosol)
   Genes: RJ46_RS06305 or RJ46_RS13150

139. anteisoheptadecanoyl-Diacylglycerol kinase, EC 2.7.1.107
   1,2-Dianteisoheptadecanoyl-sn-glycerol + ATP -> ADP + proton + 1,2-dianteisoheptadecanoyl-sn-glycerol 3-phosphate (14-methyl-hexadecanoyl, anteiso-C17)  (cytosol)
   Genes: RJ46_RS01450

140. anteisopentadecanoyl-Diacylglycerol kinase, EC 2.7.1.107
   1,2-Dianteisopentadecanoyl-sn-glycerol + ATP -> ADP + proton + 1,2-dianteisopentadecanoyl-sn-glycerol 3-phosphate (12-methyl-tetradecanoyl, anteiso-C15)  (cytosol)
   Genes: RJ46_RS01450

141. isoheptadecanoyl-Diacylglycerol kinase, EC 2.7.1.107
   1,2-Diisoheptadecanoyl-sn-glycerol + ATP -> ADP + proton + 1,2-diisoheptadecanoyl-sn-glycerol 3-phosphate (15-methyl-hexadecanoyl, iso-C17)  (cytosol)
   Genes: RJ46_RS01450

142. isohexadecanoyl-Diacylglycerol kinase, EC 2.7.1.107
   1,2-Diisohexadecanoyl-sn-glycerol + ATP -> ADP + proton + 1,2-diisohexadecanoyl-sn-glycerol 3-phosphate (14-methyl-pentadecanoyl, iso-C16)  (cytosol)
   Genes: RJ46_RS01450

143. isopentadecanoyl-Diacylglycerol kinase, EC 2.7.1.107
   1,2-Diisopentadecanoyl-sn-glycerol + ATP -> ADP + proton + 1,2-diisopentadecanoyl-sn-glycerol 3-phosphate (13-methyl-tetradecanoyl, iso-C15)  (cytosol)
   Genes: RJ46_RS01450

144. isotetradecanoyl-Diacylglycerol kinase, EC 2.7.1.107
   1,2-Diisotetradecanoyl-sn-glycerol + ATP -> ADP + proton + 1,2-diisotetradecanoyl-sn-glycerol 3-phosphate (12-methyl-tridecanoyl, iso-C14)  (cytosol)
   Genes: RJ46_RS01450

145. Lysophospholipase L1 (2-acylglycerophosphoethanolamine, n-C12:0), EC 3.1.1.5
   1-Acyl-sn-glycero-3-phosphoethanolamine (n-C12:0) + Water -> laurate + sn-Glycero-3-phosphoethanolamine + proton  (cytosol)
   Genes: RJ46_RS10760 or RJ46_RS04465

146. Glycerophosphodiester phosphodiesterase (Glycerophosphoethanolamine), EC 3.1.4.46
   sn-Glycero-3-phosphoethanolamine + Water -> Ethanolamine + Glycerol 3-phosphate + proton  (cytosol)
   Genes: RJ46_RS06305 or RJ46_RS13150

147. Lysophospholipase L1 (2-acylglycerophosphoethanolamine, n-C14:0), EC 3.1.1.5
   1-Acyl-sn-glycero-3-phosphoethanolamine (n-C14:0) + Water -> sn-Glycero-3-phosphoethanolamine + proton + tetradecanoate (n-C14:0)  (cytosol)
   Genes: RJ46_RS10760 or RJ46_RS04465

148. Lysophospholipase L1 (2-acylglycerophosphoethanolamine, n-C14:1), EC 3.1.1.5
   1-Acyl-sn-glycero-3-phosphoethanolamine (n-C14:1) + Water -> sn-Glycero-3-phosphoethanolamine + proton + tetradecenoate (n-C14:1)  (cytosol)
   Genes: RJ46_RS10760 or RJ46_RS04465

149. Lysophospholipase L1 (2-acylglycerophosphoethanolamine, n-C16:0), EC 3.1.1.5
   1-Acyl-sn-glycero-3-phosphoethanolamine (n-C16:0) + Water -> sn-Glycero-3-phosphoethanolamine + proton + Hexadecanoate (n-C16:0)  (cytosol)
   Genes: RJ46_RS10760 or RJ46_RS04465

150. Lysophospholipase L1 (2-acylglycerophosphoethanolamine, n-C16:1), EC 3.1.1.5
   1-Acyl-sn-glycero-3-phosphoethanolamine (n-C16:1) + Water -> sn-Glycero-3-phosphoethanolamine + proton + Hexadecenoate (n-C16:1)  (cytosol)
   Genes: RJ46_RS10760 or RJ46_RS04465

151. Lysophospholipase L1 (2-acylglycerophosphoethanolamine, n-C18:0), EC 3.1.1.5
   1-Acyl-sn-glycero-3-phosphoethanolamine (n-C18:0) + Water -> sn-Glycero-3-phosphoethanolamine + proton + octadecanoate (n-C18:0)  (cytosol)
   Genes: RJ46_RS10760 or RJ46_RS04465

152. Lysophospholipase L1 (2-acylglycerophosphoethanolamine, n-C18:1), EC 3.1.1.5
   1-Acyl-sn-glycero-3-phosphoethanolamine (n-C18:1) + Water -> sn-Glycero-3-phosphoethanolamine + proton + octadecenoate (n-C18:1)  (cytosol)
   Genes: RJ46_RS10760 or RJ46_RS04465

153. Lysophospholipase L1 (2-acylglycerophosphoglycerol, n-C12:0), EC 3.1.1.5
   1-Acyl-sn-glycero-3-phosphoglycerol (n-C12:0) + Water -> laurate + Glycerophosphoglycerol + proton  (cytosol)
   Genes: RJ46_RS10760 or RJ46_RS04465

154. Glycerophosphodiester phosphodiesterase (Glycerophosphoglycerol), EC 3.1.4.46
   Glycerophosphoglycerol + Water -> Glycerol 3-phosphate + Glycerol + proton  (cytosol)
   Genes: RJ46_RS06305 or RJ46_RS13150

155. Lysophospholipase L1 (2-acylglycerophosphoglycerol, n-C14:0), EC 3.1.1.5
   1-Acyl-sn-glycero-3-phosphoglycerol (n-C14:0) + Water -> Glycerophosphoglycerol + proton + tetradecanoate (n-C14:0)  (cytosol)
   Genes: RJ46_RS10760 or RJ46_RS04465

156. Lysophospholipase L1 (2-acylglycerophosphoglycerol, n-C14:1), EC 3.1.1.5
   1-Acyl-sn-glycero-3-phosphoglycerol (n-C14:1) + Water -> Glycerophosphoglycerol + proton + tetradecenoate (n-C14:1)  (cytosol)
   Genes: RJ46_RS10760 or RJ46_RS04465

157. Lysophospholipase L1 (2-acylglycerophosphoglycerol, n-C16:0), EC 3.1.1.5
   1-Acyl-sn-glycero-3-phosphoglycerol (n-C16:0) + Water -> Glycerophosphoglycerol + proton + Hexadecanoate (n-C16:0)  (cytosol)
   Genes: RJ46_RS10760 or RJ46_RS04465

158. Lysophospholipase L1 (2-acylglycerophosphoglycerol, n-C16:1), EC 3.1.1.5
   1-Acyl-sn-glycero-3-phosphoglycerol (n-C16:1) + Water -> Glycerophosphoglycerol + proton + Hexadecenoate (n-C16:1)  (cytosol)
   Genes: RJ46_RS10760 or RJ46_RS04465

159. Lysophospholipase L1 (2-acylglycerophosphoglycerol, n-C18:0), EC 3.1.1.5
   1-Acyl-sn-glycero-3-phosphoglycerol (n-C18:0) + Water -> Glycerophosphoglycerol + proton + octadecanoate (n-C18:0)  (cytosol)
   Genes: RJ46_RS10760 or RJ46_RS04465

160. Lysophospholipase L1 (2-acylglycerophosphoglycerol, n-C18:1), EC 3.1.1.5
   1-Acyl-sn-glycero-3-phosphoglycerol (n-C18:1) + Water -> Glycerophosphoglycerol + proton + octadecenoate (n-C18:1)  (cytosol)
   Genes: RJ46_RS10760 or RJ46_RS04465

161. Lysophospholipase L2 (2-acylglycerophosphotidate, n-C12:0), EC 3.1.1.5
   2-dodecanoyl-sn-glycerol 3-phosphate + Water -> laurate + Glycerol 3-phosphate + 2 proton  (cytosol)
   Genes: RJ46_RS10760 or RJ46_RS04465

162. Lysophospholipase L2 (2-acylglycerophosphotidate, n-C14:0), EC 3.1.1.5
   2-tetradecanoyl-sn-glycerol 3-phosphate + Water -> Glycerol 3-phosphate + 2 proton + tetradecanoate (n-C14:0)  (cytosol)
   Genes: RJ46_RS10760 or RJ46_RS04465

163. Lysophospholipase L2 (2-acylglycerophosphotidate, n-C14:1), EC 3.1.1.5
   2-tetradec-7-enoyl-sn-glycerol 3-phosphate + Water -> Glycerol 3-phosphate + 2 proton + tetradecenoate (n-C14:1)  (cytosol)
   Genes: RJ46_RS10760 or RJ46_RS04465

164. Lysophospholipase L2 (2-acylglycerophosphotidate, n-C16:0), EC 3.1.1.5
   2-hexadecanoyl-sn-glycerol 3-phosphate + Water -> Glycerol 3-phosphate + 2 proton + Hexadecanoate (n-C16:0)  (cytosol)
   Genes: RJ46_RS10760 or RJ46_RS04465

165. Lysophospholipase L2 (2-acylglycerophosphotidate, n-C16:1), EC 3.1.1.5
   2-hexadec-9-enoyl-sn-glycerol 3-phosphate + Water -> Glycerol 3-phosphate + 2 proton + Hexadecenoate (n-C16:1)  (cytosol)
   Genes: RJ46_RS10760 or RJ46_RS04465

166. Lysophospholipase L2 (2-acylglycerophosphotidate, n-C18:0), EC 3.1.1.5
   2-octadecanoyl-sn-glycerol 3-phosphate + Water -> Glycerol 3-phosphate + 2 proton + octadecanoate (n-C18:0)  (cytosol)
   Genes: RJ46_RS10760 or RJ46_RS04465

167. Lysophospholipase L2 (2-acylglycerophosphotidate, n-C18:1), EC 3.1.1.5
   2-octadec-11-enoyl-sn-glycerol 3-phosphate + Water -> Glycerol 3-phosphate + 2 proton + octadecenoate (n-C18:1)  (cytosol)
   Genes: RJ46_RS10760 or RJ46_RS04465

168. Lysophospholipase L2 (2-acylglycerophosphoethanolamine, n-C12:0), EC 3.1.1.5
   2-Acyl-sn-glycero-3-phosphoethanolamine (n-C12:0) + Water -> laurate + sn-Glycero-3-phosphoethanolamine + proton  (cytosol)
   Genes: RJ46_RS10760 or RJ46_RS04465

169. Lysophospholipase L2 (2-acylglycerophosphoethanolamine, n-C14:0), EC 3.1.1.5
   2-Acyl-sn-glycero-3-phosphoethanolamine (n-C14:0) + Water -> sn-Glycero-3-phosphoethanolamine + proton + tetradecanoate (n-C14:0)  (cytosol)
   Genes: RJ46_RS10760 or RJ46_RS04465

170. Lysophospholipase L2 (2-acylglycerophosphoethanolamine, n-C14:1), EC 3.1.1.5
   2-Acyl-sn-glycero-3-phosphoethanolamine (n-C14:1) + Water -> sn-Glycero-3-phosphoethanolamine + proton + tetradecenoate (n-C14:1)  (cytosol)
   Genes: RJ46_RS10760 or RJ46_RS04465

171. Lysophospholipase L2 (2-acylglycerophosphoethanolamine, n-C16:0), EC 3.1.1.5
   2-Acyl-sn-glycero-3-phosphoethanolamine (n-C16:0) + Water -> sn-Glycero-3-phosphoethanolamine + proton + Hexadecanoate (n-C16:0)  (cytosol)
   Genes: RJ46_RS10760 or RJ46_RS04465

172. Lysophospholipase L2 (2-acylglycerophosphoethanolamine, n-C16:1), EC 3.1.1.5
   2-Acyl-sn-glycero-3-phosphoethanolamine (n-C16:1) + Water -> sn-Glycero-3-phosphoethanolamine + proton + Hexadecenoate (n-C16:1)  (cytosol)
   Genes: RJ46_RS10760 or RJ46_RS04465

173. Lysophospholipase L2 (2-acylglycerophosphoethanolamine, n-C18:0), EC 3.1.1.5
   2-Acyl-sn-glycero-3-phosphoethanolamine (n-C18:0) + Water -> sn-Glycero-3-phosphoethanolamine + proton + octadecanoate (n-C18:0)  (cytosol)
   Genes: RJ46_RS10760 or RJ46_RS04465

174. Lysophospholipase L2 (2-acylglycerophosphoethanolamine, n-C18:1), EC 3.1.1.5
   2-Acyl-sn-glycero-3-phosphoethanolamine (n-C18:1) + Water -> sn-Glycero-3-phosphoethanolamine + proton + octadecenoate (n-C18:1)  (cytosol)
   Genes: RJ46_RS10760 or RJ46_RS04465

175. Lysophospholipase L2 (2-acylglycerophosphoglycerol, n-C12:0), EC 3.1.1.5
   2-Acyl-sn-glycero-3-phosphoglycerol (n-C12:0) + Water -> laurate + Glycerophosphoglycerol + proton  (cytosol)
   Genes: RJ46_RS10760 or RJ46_RS04465

176. Lysophospholipase L2 (2-acylglycerophosphoglycerol, n-C14:0), EC 3.1.1.5
   2-Acyl-sn-glycero-3-phosphoglycerol (n-C14:0) + Water -> Glycerophosphoglycerol + proton + tetradecanoate (n-C14:0)  (cytosol)
   Genes: RJ46_RS10760 or RJ46_RS04465

177. Lysophospholipase L2 (2-acylglycerophosphoglycerol, n-C14:1), EC 3.1.1.5
   2-Acyl-sn-glycero-3-phosphoglycerol (n-C14:1) + Water -> Glycerophosphoglycerol + proton + tetradecenoate (n-C14:1)  (cytosol)
   Genes: RJ46_RS10760 or RJ46_RS04465

178. Lysophospholipase L2 (2-acylglycerophosphoglycerol, n-C16:0), EC 3.1.1.5
   2-Acyl-sn-glycero-3-phosphoglycerol (n-C16:0) + Water -> Glycerophosphoglycerol + proton + Hexadecanoate (n-C16:0)  (cytosol)
   Genes: RJ46_RS10760 or RJ46_RS04465

179. Lysophospholipase L2 (2-acylglycerophosphoglycerol, n-C16:1), EC 3.1.1.5
   2-Acyl-sn-glycero-3-phosphoglycerol (n-C16:1) + Water -> Glycerophosphoglycerol + proton + Hexadecenoate (n-C16:1)  (cytosol)
   Genes: RJ46_RS10760 or RJ46_RS04465

180. Lysophospholipase L2 (2-acylglycerophosphoglycerol, n-C18:0), EC 3.1.1.5
   2-Acyl-sn-glycero-3-phosphoglycerol (n-C18:0) + Water -> Glycerophosphoglycerol + proton + octadecanoate (n-C18:0)  (cytosol)
   Genes: RJ46_RS10760 or RJ46_RS04465

181. Lysophospholipase L2 (2-acylglycerophosphoglycerol, n-C18:1), EC 3.1.1.5
   2-Acyl-sn-glycero-3-phosphoglycerol (n-C18:1) + Water -> Glycerophosphoglycerol + proton + octadecenoate (n-C18:1)  (cytosol)
   Genes: RJ46_RS10760 or RJ46_RS04465

Subsystem: Glycerophospholipid metabolism